A KEGG organism pathway
Organism: Actinobacillus pleuropneumoniae AP76 (serotype 7) (Prokaryotes > Bacteria > other Gammaproteobacteria > Actinobacillus)
The steps and any description are KEGG's general ones. This genome's genes are matched to them by orthology.

## Reaction sequence 1
1) L-Glutamate => gamma-L-Glutamyl-L-cysteine. ATP + L-Glutamate + L-Cysteine <=> ADP + Orthophosphate + gamma-L-Glutamyl-L-cysteine (R00894, EC 6.3.2.2). Catalysed by glutamate---cysteine ligase: gshA (APP7_1525).
2) gamma-L-Glutamyl-L-cysteine => Glutathione. ATP + gamma-L-Glutamyl-L-cysteine + Glycine <=> ADP + Orthophosphate + Glutathione (R00497, EC 6.3.2.3). Catalysed by glutamate---cysteine ligase / glutathione synthase: gshA.

## Further reactions
* NADPH + Glutathione disulfide => NADP+ + Glutathione. 2 Glutathione + NADP+ <=> Glutathione disulfide + NADPH + H+ (R00115, EC 1.8.1.7). Catalysed by glutathione reductase (NADPH): gor (APP7_1293).
* Cys-Gly => Glycine + L-Cysteine. Cys-Gly + H2O <=> L-Cysteine + Glycine (R00899, EC 3.4.11.1, 3.4.11.2, 3.4.11.23, 3.4.13.-). Catalysed by leucyl aminopeptidase: pepA (APP7_1157); aminopeptidase N: pepN (APP7_1392); dipeptidase D: pepD (APP7_0256); PepB aminopeptidase: pepB (APP7_0412).
* RX + Glutathione => R-S-Glutathione. RX + Glutathione <=> Halide + R-S-Glutathione (R03522, EC 2.5.1.18). Catalysed by glutathione S-transferase: gst (APP7_1584), gst (APP7_1677).
* R-S-Cysteinylglycine => S-Substituted L-cysteine + Glycine. R-S-Cysteinylglycine + H2O <=> S-Substituted L-cysteine + Glycine (R04951, EC 3.4.11.1, 3.4.11.2, 3.4.11.23, 3.4.13.-). Catalysed by leucyl aminopeptidase: pepA; aminopeptidase N: pepN; dipeptidase D: pepD; PepB aminopeptidase: pepB.
* Glutathione => Glutathione disulfide. 2 Glutathione + ROOH <=> Glutathione disulfide + H2O + ROH (R12578, EC 1.11.1.27). Catalysed by glutathione-dependent peroxiredoxin: APP7_1490.
* NADP+ => NADPH. 6-Phospho-D-gluconate + NADP+ <=> D-Ribulose 5-phosphate + CO2 + NADPH + H+ (R01528, EC 1.1.1.44). Catalysed by 6-phosphogluconate dehydrogenase: gnd (APP7_1357).
* NADP+ => NADPH. beta-D-Glucose 6-phosphate + NADP+ <=> D-Glucono-1,5-lactone 6-phosphate + NADPH + H+ (R02736, EC 1.1.1.363, 1.1.1.49). Catalysed by glucose-6-phosphate 1-dehydrogenase: zwf (APP7_1362).

The pathway described above: Glutathione metabolism - Actinobacillus pleuropneumoniae AP76 (serotype 7)
KEGG pathway apa00480
Class: Metabolism > Metabolism of other amino acids
